Transport, Endoplasmic Reticular in Aquifex aeolicus VF5
Subsystem of Aquifex_aeolicus_VF5_SEED_model (dengxiao01/model_contorl), a genome-scale metabolic model of Aquifex aeolicus VF5. It holds 1 reaction.
The model file names no subsystems; reactions are grouped by the subsystem or pathway that their identifiers have in BiGG, VMH, KEGG or MetaCyc, so a group may be only a fragment of its pathway.

Boundary reactions, extracellular region, both ways: sulfate.